Riboflavin metabolism in an organism or community that the file does not name
Subsystem of draft (Fxe/biomodels), a genome-scale metabolic model of an organism or community that the file does not name. It holds 11 reactions.

- 3 H2O + GTP => Diphosphate + Formate + 2_5-Diamino-6-(5-phospho-D-ribosylamino)pyrimidin-4(3H)-one in the cytoplasm. GTP 7,8-8,9-dihydrolase (EC 3.5.4.25, 4.1.99.12), no gene assigned.
- H2O + 2_5-Diamino-6-(5-phospho-D-ribosylamino)pyrimidin-4(3H)-one => Ammonia + 5-Amino-6-(5-phosphoribosylamino)uracil in the cytoplasm. 2,5-Diamino-6-hydroxy-4-(5-phosphoribosylamino)-pyrimidine 2-aminohydrolase (EC 3.5.4.26), no gene assigned.
- NADPH + H+ + 5-Amino-6-(5-phosphoribosylamino)uracil => NADP+ + 5-Amino-6-(5-phospho-D-ribitylamino)uracil in the cytoplasm. 5-amino-6-(5-phosphoribitylamino)uracil:NADP+ 1-oxidoreductase (EC 1.1.1.193, 3.5.4.26), no gene assigned.
- H2O + 5-Amino-6-(5-phospho-D-ribitylamino)uracil <=> Orthophosphate + 5-Amino-6-(1-D-ribitylamino)uracil in the cytoplasm. pyrimidine phosphatase (EC 3.1.3.-), no gene assigned.
- 5-Amino-6-(1-D-ribitylamino)uracil + L-3_4-Dihydroxybutan-2-one 4-phosphate => 2 H2O + Orthophosphate + 6_7-Dimethyl-8-(D-ribityl)lumazine in the cytoplasm. 5-amino-6-(D-ribitylamino)uracil butanedionetransferase (EC 2.5.1.78), no gene assigned.
- 2 6_7-Dimethyl-8-(D-ribityl)lumazine => Riboflavin + 5-Amino-6-(1-D-ribitylamino)uracil in the cytoplasm. 6,7-Dimethyl-8-(1-D-ribityl)lumazine:6,7-dimethyl-8-(1-D-ribityl)lumazine 2,3-butanediyltransferase (EC 2.5.1.9), no gene assigned.
- ATP + Riboflavin => ADP + FMN in the cytoplasm. ATP:riboflavin 5-phosphotransferase (EC 2.7.1.26, 2.7.7.2), no gene assigned.
- ATP + FMN => Diphosphate + FAD in the cytoplasm. ATP:FMN adenylyltransferase (EC 2.7.1.26, 2.7.7.2), no gene assigned.
- NADP+ + Reduced FMN <=> NADPH + FMN + H+ in the cytoplasm. FMNH2:NADP+ oxidoreductase (EC 1.5.1.38, 1.5.1.39, 1.5.1.-), no gene assigned.
- D-Ribulose 5-phosphate => Formate + L-3_4-Dihydroxybutan-2-one 4-phosphate in the cytoplasm. D-ribulose 5-phosphate formate-lyase (EC 3.5.4.25, 4.1.99.12), no gene assigned.
- NADH + Oxygen + H+ + Reduced FMN => NAD+ + D-Erythrose 4-phosphate + Dimethylbenzimidazole in the cytoplasm. 5,6-dimethylbenzimidazole synthase (EC 1.14.99.40), no gene assigned.